Lactobacillus reuteri JCM 1112 (Tjmoutinho/Lactobacillus): Transport
Organism: Limosilactobacillus reuteri subsp. reuteri JCM 1112 = DSM 20016
85 reactions and 56 genes.
The model file names no subsystems; reactions are grouped by the subsystem or pathway that their identifiers have in BiGG, VMH, KEGG or MetaCyc, so a group may be only a fragment of its pathway.

1. hydrogenase (ubiquinone-8: 2 protons) (rxn10118_c), EC 1.18.99.1
   2 H+ [cytosol] + H2 [cytosol] + Ubiquinone-8 [cytosol] → 2 H+ [extracellular] + Ubiquinol-8 [cytosol]
   Genes: 557433_._4_._peg_._524

2. L-methionine R-oxide transport via ABC system (rxn05614_c)
   H2O [cytosol] + ATP [cytosol] + L-methionine R-oxide [extracellular] → ADP [cytosol] + Phosphate [cytosol] + H+ [cytosol] + L-methionine R-oxide [cytosol]
   Genes: (557433_._4_._peg_._1247 or 557433_._4_._peg_._1642 or 557433_._4_._peg_._198) and 557433_._4_._peg_._196

3. Lead (Pb+2) ABC transporter (rxn10344_c)
   H2O [cytosol] + ATP [cytosol] + Pb [cytosol] → ADP [cytosol] + Phosphate [cytosol] + H+ [cytosol] + Pb [extracellular]
   Genes: 557433_._4_._peg_._1480 or 557433_._4_._peg_._1481 or 557433_._4_._peg_._184 or 557433_._4_._peg_._448

4. glycine transport in/out via proton symport (rxn05582_c), EC 2.A.3.1.-
   Glycine [extracellular] + H+ [extracellular] ⇌ Glycine [cytosol] + H+ [cytosol]
   Genes: 557433_._4_._peg_._102 or 557433_._4_._peg_._1352

5. salicin transport via PEP:Pyr PTS (rxn05647_c)
   Phosphoenolpyruvate [cytosol] + Salicin [extracellular] ⇌ Pyruvate [cytosol] + Salicin-6P [cytosol]
   Genes: 557433_._4_._peg_._1375 or 557433_._4_._peg_._477

6. D-glucosamine transport via PEP:Pyr PTS (rxn05569_c)
   Phosphoenolpyruvate [cytosol] + GLUM [extracellular] ⇌ Pyruvate [cytosol] + D-Glucosamine phosphate [cytosol]
   Genes: 557433_._4_._peg_._1375 or 557433_._4_._peg_._477

7. D-fructose transport via PEP:Pyr PTS (rxn05560_c)
   Phosphoenolpyruvate [cytosol] + D-Fructose [extracellular] ⇌ Pyruvate [cytosol] + D-fructose-1-phosphate [cytosol]
   Genes: 557433_._4_._peg_._1375 or 557433_._4_._peg_._477

8. mannitol transport via PEP:Pyr PTS (rxn05617_c)
   Phosphoenolpyruvate [cytosol] + D-Mannitol [extracellular] ⇌ Pyruvate [cytosol] + D-mannitol-1-phosphate [cytosol]
   Genes: 557433_._4_._peg_._1375 or 557433_._4_._peg_._477

9. maltose transport via PEP:Pyr PTS (rxn05607_c)
   Phosphoenolpyruvate [cytosol] + Maltose [extracellular] ⇌ Pyruvate [cytosol] + maltose-6-phosphate [cytosol]
   Genes: 557433_._4_._peg_._1375 or 557433_._4_._peg_._477

10. sucrose transport via PEP:Pyr PTS (rxn05655_c)
   Phosphoenolpyruvate [cytosol] + Sucrose [extracellular] ⇌ Pyruvate [cytosol] + 6-Phosphosucrose [cytosol]
   Genes: 557433_._4_._peg_._1375 or 557433_._4_._peg_._477

11. Galactitol transport via PEP:Pyr PTS (rxn05567_c)
   Phosphoenolpyruvate [cytosol] + Dulcose [extracellular] ⇌ Pyruvate [cytosol] + Galactitol 1-phosphate [cytosol]
   Genes: (557433_._4_._peg_._1375 or 557433_._4_._peg_._477) and 557433_._4_._peg_._1728

12. N-Acetyl-D-glucosamine transport via PEP:Pyr PTS (rxn05485_c)
   Phosphoenolpyruvate [cytosol] + N-Acetyl-D-glucosamine [extracellular] ⇌ Pyruvate [cytosol] + N-Acetyl-D-glucosamine 6-phosphate [cytosol]
   Genes: 557433_._4_._peg_._1375 or 557433_._4_._peg_._477

13. arbutin transport via PEP:Pyr PTS (rxn05501_c)
   Phosphoenolpyruvate [cytosol] + Ursin [extracellular] ⇌ Pyruvate [cytosol] + Arbutin-6P [cytosol]
   Genes: 557433_._4_._peg_._1375 or 557433_._4_._peg_._477

14. D-sorbitol transport via PEP:Pyr PTS (rxn10184_c)
   Phosphoenolpyruvate [cytosol] + Sorbitol [extracellular] ⇌ Pyruvate [cytosol] + Sorbitol 6-phosphate [cytosol]
   Genes: 557433_._4_._peg_._1375 or 557433_._4_._peg_._477

15. D-mannose transport via PEP:Pyr PTS (rxn05610_c)
   Phosphoenolpyruvate [cytosol] + D-Mannose [extracellular] ⇌ Pyruvate [cytosol] + D-mannose-6-phosphate [cytosol]
   Genes: 557433_._4_._peg_._1375 or 557433_._4_._peg_._477

16. D-glucose transport via PEP:Pyr PTS (rxn05226_c)
   D-Glucose [extracellular] + Phosphoenolpyruvate [cytosol] ⇌ Pyruvate [cytosol] + D-glucose-6-phosphate [cytosol]
   Genes: 557433_._4_._peg_._1375 or 557433_._4_._peg_._477

17. trehalose transport via PEP:Pyr PTS (rxn02005_c)
   Phosphoenolpyruvate [cytosol] + TRHL [extracellular] ⇌ Pyruvate [cytosol] + Trehalose 6-phosphate [cytosol]
   Genes: 557433_._4_._peg_._1375 or 557433_._4_._peg_._477

18. cellobiose transport via PEP:Pyr PTS (rxn05518_c)
   Phosphoenolpyruvate [cytosol] + CELB [extracellular] ⇌ Pyruvate [cytosol] + cellobiose 6-phoshate [cytosol]
   Genes: 557433_._4_._peg_._240

19. Cadmium-translocating P-type ATPase (rxn05516_c), EC 3.6.3.3, 3.6.3.46, 3.A.3.-.-
   H2O [cytosol] + ATP [cytosol] + Cd2+ [cytosol] → ADP [cytosol] + Phosphate [cytosol] + H+ [cytosol] + Cd2+ [extracellular]
   Genes: 557433_._4_._peg_._1480 or 557433_._4_._peg_._1481 or 557433_._4_._peg_._184 or 557433_._4_._peg_._448

20. H2Ot5 (rxn05319_c)
   H2O [cytosol] → H2O [extracellular]

21. Na+/glutamate symport (rxn05298_c)
   L-Glutamate [extracellular] + Na+ [extracellular] ⇌ L-Glutamate [cytosol] + Na+ [cytosol]
   Genes: 557433_._4_._peg_._1828

22. L-arabinose transport via proton symport (rxn05500_c)
   H+ [extracellular] + L-Arabinose [extracellular] ⇌ H+ [cytosol] + L-Arabinose [cytosol]
   Genes: 557433_._4_._peg_._498

23. D-gluconate transport via proton symport, reversible (rxn05571_c)
   H+ [extracellular] + GLCN [extracellular] ⇌ H+ [cytosol] + GLCN [cytosol]
   Genes: 557433_._4_._peg_._817

24. Ammonia transport via diffusion (rxn05466_c)
   NH3 [extracellular] ⇌ NH3 [cytosol]
   Genes: 557433_._4_._peg_._1464

25. arginine/ornithine antiporter (rxn10131_c)
   L-Arginine [extracellular] + Ornithine [cytosol] ⇌ L-Arginine [cytosol] + Ornithine [extracellular]
   Genes: 557433_._4_._peg_._1435 or 557433_._4_._peg_._1600 or 557433_._4_._peg_._1893 or 557433_._4_._peg_._466 or 557433_._4_._peg_._467

26. iron (II) transport via ABC system (rxn05555_c)
   H2O [cytosol] + ATP [cytosol] + Fe2+ [extracellular] → ADP [cytosol] + Phosphate [cytosol] + H+ [cytosol] + Fe2+ [cytosol]
   Genes: 557433_._4_._peg_._903

27. phosphate-transporting ATPase (rxn05145_c), EC 3.6.3.27, 3.A.1.7.-, 7.3.2.1
   H2O [cytosol] + ATP [cytosol] + Phosphate [extracellular] ⇌ ADP [cytosol] + 2 Phosphate [cytosol] + H+ [cytosol]
   Genes: 557433_._4_._peg_._1620 and 557433_._4_._peg_._1621 and 557433_._4_._peg_._1622 and 557433_._4_._peg_._1623

28. nonpolar-amino-acid-transporting ATPase (rxn05219_c), EC 3.6.3.22
   H2O [cytosol] + ATP [cytosol] + L-Methionine [extracellular] → ADP [cytosol] + Phosphate [cytosol] + L-Methionine [cytosol] + H+ [cytosol]
   Genes: (557433_._4_._peg_._1247 or 557433_._4_._peg_._1642 or 557433_._4_._peg_._198) and 557433_._4_._peg_._196

29. cytochrome oxidase bo3 (ubiquinol-8: 2.5 protons) (rxn10113_c)
   0.5 O2 [cytosol] + 2.5 H+ [cytosol] + Ubiquinol-8 [cytosol] → H2O [cytosol] + 2.5 H+ [extracellular] + Ubiquinone-8 [cytosol]
   Genes: 557433_._4_._peg_._524 and 557433_._4_._peg_._525

30. zinc transport via ABC system (rxn05150_c), EC 3.A.1.15.-, 7.2.2.s
   H2O [cytosol] + ATP [cytosol] + Zn2+ [extracellular] → ADP [cytosol] + Phosphate [cytosol] + Zn2+ [cytosol] + H+ [cytosol]
   Genes: 557433_._4_._peg_._223

31. D-serine transport via proton symport (rxn05649_c), EC 2.A.3.1.-
   H+ [extracellular] + D-Serine [extracellular] ⇌ H+ [cytosol] + D-Serine [cytosol]
   Genes: 557433_._4_._peg_._102 or 557433_._4_._peg_._1352

32. SERt2 (rxn05307_c), EC 2.A.42.-.-
   L-Serine [extracellular] + H+ [extracellular] ⇌ L-Serine [cytosol] + H+ [cytosol]
   Genes: 557433_._4_._peg_._102 or 557433_._4_._peg_._1352

33. D-xylose transport in via proton symport (rxn05671_c)
   H+ [extracellular] + Xylose [extracellular] ⇌ H+ [cytosol] + Xylose [cytosol]
   Genes: 557433_._4_._peg_._498

34. D-methionine transport via ABC system (rxn05183_c), EC 7.4.2.j
   H2O [cytosol] + ATP [cytosol] + D-Methionine [extracellular] → ADP [cytosol] + Phosphate [cytosol] + H+ [cytosol] + D-Methionine [cytosol]
   Genes: (557433_._4_._peg_._1247 or 557433_._4_._peg_._1642 or 557433_._4_._peg_._198) and 557433_._4_._peg_._196

35. Xanthine ion-coupled transport (rxn05202_c), EC 2.A.40.-.-
   H+ [extracellular] + XAN [extracellular] ⇌ H+ [cytosol] + XAN [cytosol]
   Genes: 557433_._4_._peg_._1885

36. riboflavin transport in via proton symport (rxn05645_c)
   H+ [extracellular] + Riboflavin [extracellular] ⇌ H+ [cytosol] + Riboflavin [cytosol]
   Genes: 557433_._4_._peg_._778

37. D-alanine transport via proton symport (rxn05494_c), EC 2.A.3.1.-
   H+ [extracellular] + D-Alanine [extracellular] ⇌ H+ [cytosol] + D-Alanine [cytosol]
   Genes: (557433_._4_._peg_._102 or 557433_._4_._peg_._1352) or (557433_._4_._peg_._102 or 557433_._4_._peg_._1352)

38. D-galactose transport in via proton symport (rxn05566_c)
   H+ [extracellular] + Galactose [extracellular] ⇌ H+ [cytosol] + Galactose [cytosol]
   Genes: 557433_._4_._peg_._498 or 557433_._4_._peg_._422

39. cytosine transport in via proton symport (rxn05527_c)
   H+ [extracellular] + Cytosine [extracellular] ⇌ H+ [cytosol] + Cytosine [cytosol]
   Genes: 557433_._4_._peg_._162

40. Na+/malate symporter (rxn05207_c)
   L-Malate [extracellular] + Na+ [extracellular] ⇌ L-Malate [cytosol] + Na+ [cytosol]
   Genes: 557433_._4_._peg_._1583

41. Maltose permease MAL31 (rxn05605_c), EC 2.A.56.-.-
   H+ [extracellular] + L-Malate [extracellular] ⇌ H+ [cytosol] + L-Malate [cytosol]
   Genes: 557433_._4_._peg_._1583

42. L-lysine reversible transport via proton symport (rxn09674_c)
   L-Lysine [extracellular] + H+ [extracellular] ⇌ L-Lysine [cytosol] + H+ [cytosol]
   Genes: 557433_._4_._peg_._1554

43. ATP phosphohydrolase (ferric-ion-transporting) (rxn05195_c), EC 3.6.3.30, 7.2.2.e
   H2O [cytosol] + ATP [cytosol] + fe3 [extracellular] → ADP [cytosol] + Phosphate [cytosol] + H+ [cytosol] + fe3 [cytosol]

44. Proton sodium antiport (rxn05209_c)
   H+ [cytosol] + Na+ [extracellular] ⇌ H+ [extracellular] + Na+ [cytosol]
   Genes: 557433_._4_._peg_._205 or 557433_._4_._peg_._1722 or (557433_._4_._peg_._170 and 557433_._4_._peg_._1722)

45. Nitrate reductase (Menaquinol-8) (rxn10121_c)
   2 H+ [cytosol] + Nitrate [cytosol] + Menaquinol 8 [cytosol] ⇌ H2O [cytosol] + 2 H+ [extracellular] + Nitrite [cytosol] + Menaquinone 8 [cytosol]
   Genes: 557433_._4_._peg_._1018 and 557433_._4_._peg_._1019 and 557433_._4_._peg_._1020 and 557433_._4_._peg_._1021

46. manganese transport in via proton symport (rxn05618_c), EC 2.A.55.-.-
   Mn2+ [extracellular] + H+ [extracellular] → Mn2+ [cytosol] + H+ [cytosol]
   Genes: 557433_._4_._peg_._1610 or 557433_._4_._peg_._1920

47. cobalt transport in/out via permease (no H+) (rxn10474_c)
   Co2+ [cytosol] ⇌ Co2+ [extracellular]
   Genes: 557433_._4_._peg_._1883

48. Nitrate reductase (Ubiquinol-8) (rxn10120_c), EC 1.7.99.4
   2 H+ [cytosol] + Nitrate [cytosol] + Ubiquinol-8 [cytosol] → H2O [cytosol] + 2 H+ [extracellular] + Nitrite [cytosol] + Ubiquinone-8 [cytosol]
   Genes: 557433_._4_._peg_._1018 and 557433_._4_._peg_._1019 and 557433_._4_._peg_._1020 and 557433_._4_._peg_._1021

49. L-methionine S-oxide transport via ABC system (rxn05613_c)
   H2O [cytosol] + ATP [cytosol] + L-Methionine S-oxide [extracellular] → ADP [cytosol] + Phosphate [cytosol] + H+ [cytosol] + L-Methionine S-oxide [cytosol]
   Genes: (557433_._4_._peg_._1247 or 557433_._4_._peg_._1642 or 557433_._4_._peg_._198) and 557433_._4_._peg_._196

50. chlorideion transport out via diffusion (rxn10473_c)
   Cl- [cytosol] ⇌ Cl- [extracellular]
   Genes: 557433_._4_._peg_._1061

51. Transport of a-ketoglutarate, extracellular (rxn05493_c), EC 2.A.1.6.-
   2-Oxoglutarate [extracellular] + H+ [extracellular] ⇌ 2-Oxoglutarate [cytosol] + H+ [cytosol]
   Genes: 557433_._4_._peg_._1583

52. Mercury (Hg+2) ABC transporter (rxn10343_c)
   H2O [cytosol] + ATP [cytosol] + Hg2+ [cytosol] → ADP [cytosol] + Phosphate [cytosol] + H+ [cytosol] + Hg2+ [extracellular]
   Genes: 557433_._4_._peg_._1480 or 557433_._4_._peg_._1481 or 557433_._4_._peg_._184 or 557433_._4_._peg_._448

53. cytochrome oxidase bd (menaquinol-8: 2 protons) (rxn10806_c)
   0.5 O2 [cytosol] + 2 H+ [cytosol] + Menaquinol 8 [cytosol] → H2O [cytosol] + 2 H+ [extracellular] + Menaquinone 8 [cytosol]
   Genes: 557433_._4_._peg_._524 or 557433_._4_._peg_._525

54. Hypoxanthine ion-coupled transport (rxn05201_c)
   H+ [extracellular] + HYXN [extracellular] ⇌ H+ [cytosol] + HYXN [cytosol]
   Genes: 557433_._4_._peg_._518

55. Biotin ABC transporter (rxn05223_c)
   H2O [cytosol] + ATP [cytosol] + BIOT [extracellular] → ADP [cytosol] + Phosphate [cytosol] + H+ [cytosol] + BIOT [cytosol]
   Genes: 557433_._4_._peg_._753

56. O2 transport via diffusion (rxn05468_c)
   O2 [extracellular] ⇌ O2 [cytosol]

57. Uracil permease (rxn05197_c), EC 2.A.40.-.-
   H+ [extracellular] + Uracil [extracellular] ⇌ H+ [cytosol] + Uracil [cytosol]
   Genes: 557433_._4_._peg_._480

58. ATP phosphohydrolase (polar-amino-acid-importing) (rxn05155_c), EC 3.6.3.21, 7.4.2.1
   H2O [cytosol] + ATP [cytosol] + L-Glutamine [extracellular] → ADP [cytosol] + Phosphate [cytosol] + L-Glutamine [cytosol] + H+ [cytosol]
   Genes: 557433_._4_._peg_._101 or 557433_._4_._peg_._1565

59. Potassium uptake (rxn05206_c), EC 1.A.1.-.-
   K+ [extracellular] ⇌ K+ [cytosol]
   Genes: 557433_._4_._peg_._565

60. thiamine transport via ABC system (rxn05177_c), EC 7.6.2.p
   H2O [cytosol] + ATP [cytosol] + Thiamin [extracellular] → ADP [cytosol] + Phosphate [cytosol] + H+ [cytosol] + Thiamin [cytosol]
   Genes: 557433_._4_._peg_._1719 and 557433_._4_._peg_._1720

61. CO2 transporter via diffusion (rxn05467_c)
   CO2 [extracellular] ⇌ CO2 [cytosol]

62. folate transport via proton simport (rxn05255_c)
   H+ [extracellular] + Folate [extracellular] → H+ [cytosol] + Folate [cytosol]

63. 4-Hydroxybenzoate transport via proton symport (rxn12549_c)
   H+ [extracellular] + 4-Hydroxybenzoate [extracellular] → H+ [cytosol] + 4-Hydroxybenzoate [cytosol]

64. L-valine transport in via proton symport (rxn05669_c)
   H+ [extracellular] + L-Valine [extracellular] → H+ [cytosol] + L-Valine [cytosol]

65. PHEt6 (rxn05306_c), EC 2.A.3.1.-
   L-Phenylalanine [extracellular] + H+ [extracellular] → L-Phenylalanine [cytosol] + H+ [cytosol]

66. Menaquinone transport (rxn12664_c)
   Menaquinone 7 [extracellular] → Menaquinone 7 [cytosol]

67. sulfate transport in via proton symport (rxn05651_c), EC 2.A.53.-.-
   Sulfate [extracellular] + H+ [extracellular] → Sulfate [cytosol] + H+ [cytosol]

68. Heme transport via ABC system (rxn05148_c)
   H2O [cytosol] + ATP [cytosol] + Heme [extracellular] → ADP [cytosol] + Phosphate [cytosol] + Heme [cytosol] + H+ [cytosol]

69. Branched chain amino acid:H+ symporter (Isoleucine) (rxn05244_c)
   H+ [extracellular] + L-Isoleucine [extracellular] → H+ [cytosol] + L-Isoleucine [cytosol]

70. NADH dehydrogenase (demethylmenaquinone-8 & 2.8 protons) (rxn10124_c), EC 1.6.5.3
   NAD [cytosol] + 2.8 H+ [extracellular] + 2-Demethylmenaquinol 8 [cytosol] → NADH [cytosol] + 3.8 H+ [cytosol] + 2-Demethylmenaquinone 8 [cytosol]

71. TYRt6 (rxn05301_c), EC 2.A.3.1.-
   H+ [extracellular] + L-Tyrosine [extracellular] → H+ [cytosol] + L-Tyrosine [cytosol]

72. Octadecanoate transport via proton symport (rxn10161_c)
   H+ [extracellular] + ocdca [extracellular] → H+ [cytosol] + ocdca [cytosol]

73. HISt2 (rxn05299_c)
   H+ [extracellular] + L-Histidine [extracellular] → H+ [cytosol] + L-Histidine [cytosol]

74. CoA transporter (rxn10832_c)
   CoA [extracellular] → CoA [cytosol]

75. calcium transport in/out via proton antiporter (rxn05514_c), EC 2.A.19.-.-
   Ca2+ [extracellular] + H+ [cytosol] → Ca2+ [cytosol] + H+ [extracellular]

76. S-Adenosyl-L-homocysteine transporter (rxn13778_c)
   S-Ribosylhomocysteine [extracellular] → S-Ribosylhomocysteine [cytosol]

77. L-tryptophan transport in via proton symport (rxn05663_c), EC 2.A.3.1.-
   L-Tryptophan [extracellular] + H+ [extracellular] → L-Tryptophan [cytosol] + H+ [cytosol]

78. Guanosine ion-coupled transport (rxn05204_c)
   H+ [extracellular] + Guanosine [extracellular] → H+ [cytosol] + Guanosine [cytosol]

79. spermidine transport via ABC system (rxn05175_c), EC 3.6.3.31
   H2O [cytosol] + ATP [cytosol] + Spermidine [extracellular] → ADP [cytosol] + Phosphate [cytosol] + H+ [cytosol] + Spermidine [cytosol]

80. NADP transporter (rxn13360_c)
   NADP [extracellular] → NADP [cytosol]

81. Branched chain amino acid:H+ symporter (Leucine) (rxn05243_c)
   H+ [extracellular] + L-Leucine [extracellular] → H+ [cytosol] + L-Leucine [cytosol]

82. Copper transport via ABC system (rxn10481_c)
   H2O [cytosol] + ATP [cytosol] + Cu2+ [extracellular] → ADP [cytosol] + Phosphate [cytosol] + Cu2+ [cytosol] + H+ [cytosol]
   Genes: 557433_._4_._peg_._1480 or 557433_._4_._peg_._1481 or 557433_._4_._peg_._184 or 557433_._4_._peg_._448

83. Copper-transporting ATPase (rxn05528_c), EC 3.6.3.-, 3.6.3.4, 3.A.3.-.-
   H2O [cytosol] + ATP [cytosol] + Cu2+ [cytosol] → ADP [cytosol] + Phosphate [cytosol] + Cu2+ [extracellular] + H+ [cytosol]
   Genes: 557433_._4_._peg_._1480 or 557433_._4_._peg_._1481 or 557433_._4_._peg_._184 or 557433_._4_._peg_._448

84. Mg2+-importing ATPase (rxn10571_c), EC 3.6.3.2, 7.2.2.m
   H2O [cytosol] + ATP [cytosol] + Mg [extracellular] → ADP [cytosol] + Phosphate [cytosol] + H+ [cytosol] + Mg [cytosol]

85. magnesium transport in/out via permease (no H+) (rxn05616_c), EC 1.A.35.-.-
   Mg [cytosol] ⇌ Mg [extracellular]
   Genes: 557433_._4_._peg_._1883

Genes: 557433_._4_._peg_._524, 557433_._4_._peg_._1247, 557433_._4_._peg_._1642, 557433_._4_._peg_._198, 557433_._4_._peg_._196, 557433_._4_._peg_._1480, 557433_._4_._peg_._1481, 557433_._4_._peg_._184, 557433_._4_._peg_._448, 557433_._4_._peg_._102, 557433_._4_._peg_._1352, 557433_._4_._peg_._1375, 557433_._4_._peg_._477, 557433_._4_._peg_._1828, 557433_._4_._peg_._498, 557433_._4_._peg_._817, 557433_._4_._peg_._1464, 557433_._4_._peg_._1435, 557433_._4_._peg_._1600, 557433_._4_._peg_._1893, 557433_._4_._peg_._466, 557433_._4_._peg_._467, 557433_._4_._peg_._903, 557433_._4_._peg_._1620, 557433_._4_._peg_._1621, 557433_._4_._peg_._1622, 557433_._4_._peg_._1623, 557433_._4_._peg_._525, 557433_._4_._peg_._223, 557433_._4_._peg_._1728, 557433_._4_._peg_._1885, 557433_._4_._peg_._778, 557433_._4_._peg_._422, 557433_._4_._peg_._162, 557433_._4_._peg_._1583, 557433_._4_._peg_._1554, 557433_._4_._peg_._205, 557433_._4_._peg_._1722, 557433_._4_._peg_._170, 557433_._4_._peg_._1018, 557433_._4_._peg_._1019, 557433_._4_._peg_._1020, 557433_._4_._peg_._1021, 557433_._4_._peg_._1610, 557433_._4_._peg_._1920, 557433_._4_._peg_._1883, 557433_._4_._peg_._1061, 557433_._4_._peg_._518, 557433_._4_._peg_._753, 557433_._4_._peg_._480, 557433_._4_._peg_._101, 557433_._4_._peg_._1565, 557433_._4_._peg_._565, 557433_._4_._peg_._1719, 557433_._4_._peg_._1720, 557433_._4_._peg_._240